One subsystem of Burkholderia pseudomallei K96243 SEED model (ModelSEED/ProjectNotebooks), a genome-scale metabolic model of Burkholderia pseudomallei K96243: 4 reactions and 6 genes.

reaction | equation | compartment | EC | gene rule | PMID
2-(alpha-Hydroxyethyl)thiamine diphosphate:lipoamide | Lipoamide + 2-Hydroxyethyl-ThPP <=> TPP + S-Acetyldihydrolipoamide | cytosol | 1.2.4.1 | (peg.1760) or (peg.4237) | -
acetyl-CoA:enzyme N6-(dihydrolipoyl)lysine S-acetyltransferase | Acetyl-CoA + Dihydrolipoamide <=> CoA + S-Acetyldihydrolipoamide | cytosol | 2.3.1.12 | peg.4236 | -
Acetaldehyde:NAD+ oxidoreductase | H2O + NAD + Acetaldehyde => NADH + Acetate + 2 H+ | cytosol | 1.2.1.3 | (peg.3141) or (peg.5217) | -
Acetyl phosphate phosphohydrolase | H2O + Acetylphosphate => Phosphate + Acetate + 2 H+ | cytosol | 3.6.1.7 | peg.2265 | -

Genes: peg.1760, peg.4237, peg.4236, peg.3141, peg.5217, peg.2265

Subsystem: Pyruvate metabolism II: acetyl-CoA, acetogenesis from pyruvate